Terpenoid backbone biosynthesis in Sulfurihydrogenibium azorense (strain Az-Fu1 / DSM 15241 / OCM 825)
Subsystem of Path2Models BMID000000140214, a genome-scale metabolic model of Sulfurihydrogenibium azorense (strain Az-Fu1 / DSM 15241 / OCM 825). It holds 16 reactions and 20 genes.
The model assigns no subsystems; reactions are grouped by the KEGG pathway of their KEGG reaction, so a group may be only a fragment of its pathway. Arrows are two-way because the pipeline did not curate directions.

1. 1-Deoxy-D-xylulose-5-phosphate pyruvate-lyase (carboxylating), EC 2.2.1.7
   H(+) + pyruvate + D-glyceraldehyde 3-phosphate ⇌ CO(2) + 1-deoxy-D-xylulose 5-phosphate(2-)  (intracellular)
   Genes: SULAZ_0605 or MetaCyc_GHRE_604_MONOMER

2. 1-Deoxy-D-xylulose-5-phosphate isomeroreductase, EC 1.1.1.267
   H(+) + NADPH + 1-deoxy-D-xylulose 5-phosphate(2-) ⇌ 2-C-methyl-D-erythritol 4-phosphate(2-) + NADP(+)  (intracellular)
   Genes: SULAZ_0176 or MetaCyc_GHRE_174_MONOMER

3. CTP: 2-C-Methyl-D-erythritol 4-phosphate cytidylyltransferase, EC 2.7.7.60
   H(+) + diphosphate(3-) + 4-CDP-2-C-methyl-D-erythritol(2-) ⇌ H(+) + 2-C-methyl-D-erythritol 4-phosphate(2-) + CTP(3-)  (intracellular)
   Genes: SULAZ_0060 or MetaCyc_GHRE_58_MONOMER

4. dimethyallyl diphosphate:NADP+ oxidoreductase, EC 1.17.1.2
   Dimethylallyl diphosphate + H2O + NADP(+) ⇌ H(+) + NADPH + 1-hydroxy-2-methyl-2-(E)-butenyl 4-diphosphate  (intracellular)
   Genes: SULAZ_0297 or MetaCyc_GHRE_295_MONOMER

5. (E)-4-hydroxy-3-methylbut-2-en-1-yl-diphosphate:oxidized ferredoxin oxidoreductase (hydrating), EC 1.17.7.1
   H(+) + 2-C-methyl-D-erythritol 2,4-cyclic diphosphate(2-) + 2 reduced ferredoxin ⇌ 2 oxidized ferredoxin + H2O + 1-hydroxy-2-methyl-2-(E)-butenyl 4-diphosphate  (intracellular)
   Genes: SULAZ_1369 or MetaCyc_GHRE_1366_MONOMER

6. R08210, EC 1.17.1.2
   Dimethylallyl diphosphate + H2O + NAD(+) ⇌ H(+) + NADH(2-) + 1-hydroxy-2-methyl-2-(E)-butenyl 4-diphosphate  (intracellular)
   Genes: SULAZ_0297

7. isopentenyl-diphosphate:NAD(P)+ oxidoreductase, EC 1.17.1.2
   H2O + NADP(+) + Isopentenyl diphosphate ⇌ H(+) + NADPH + 1-hydroxy-2-methyl-2-(E)-butenyl 4-diphosphate  (intracellular)
   Genes: SULAZ_0297 or MetaCyc_GHRE_295_MONOMER

8. isopentenyl-diphosphate:NAD+ oxidoreductase, EC 1.17.1.2
   H2O + NAD(+) + Isopentenyl diphosphate ⇌ H(+) + NADH(2-) + 1-hydroxy-2-methyl-2-(E)-butenyl 4-diphosphate  (intracellular)
   Genes: SULAZ_0297

9. ATP:4-(Cytidine 5'-diphospho)-2-C-methyl-D-erythritol 2-phosphotransferase, EC 2.7.1.148
   H(+) + 4-CDP-2-C-methyl-D-erythritol 2-phosphate + ADP ⇌ 4-CDP-2-C-methyl-D-erythritol(2-) + ATP  (intracellular)
   Genes: SULAZ_0216 or MetaCyc_GHRE_214_MONOMER

10. 2-Phospho-4-(cytidine 5'-diphospho)-2-C-methyl-D-erythritol CMP-lyase (cyclizing), EC 4.6.1.12
   4-CDP-2-C-methyl-D-erythritol 2-phosphate ⇌ 2-C-methyl-D-erythritol 2,4-cyclic diphosphate(2-) + CMP  (intracellular)
   Genes: SULAZ_0621 or MetaCyc_GHRE_619_MONOMER

11. Isopentenyl-diphosphate delta3-delta2-isomerase, EC 5.3.3.2
   Dimethylallyl diphosphate ⇌ Isopentenyl diphosphate  (intracellular)

12. GPPSYN-RXN, EC 2.5.1.1, 2.5.1.10, 2.5.1.29
   Dimethylallyl diphosphate + Isopentenyl diphosphate ⇌ Geranyl diphosphate + diphosphate(3-)  (intracellular)
   Genes: SULAZ_0558

13. Geranyl-diphosphate:isopentenyl-diphosphate geranyltrans-transferase, EC 2.5.1.1, 2.5.1.10, 2.5.1.29
   Geranyl diphosphate + Isopentenyl diphosphate ⇌ diphosphate(3-) + Farnesyl diphosphate  (intracellular)
   Genes: SULAZ_0558 or MetaCyc_GHRE_556_MONOMER

14. (2E,6E)-farnesyl-diphosphate:isopentenyl-diphosphate cistransferase (adding 8 isopentenyl units), EC 2.5.1.31
   Farnesyl diphosphate + 8 Isopentenyl diphosphate ⇌ 8 diphosphate(3-) + Undecaprenyl diphosphate  (intracellular)
   Genes: SULAZ_1658 or MetaCyc_GHRE_1656_MONOMER

15. trans,trans-Farnesyl-diphosphate:isopentenyl-diphosphate farnesyltranstransferase, EC 2.5.1.29
   Farnesyl diphosphate + Isopentenyl diphosphate ⇌ diphosphate(3-) + Geranylgeranyl diphosphate  (intracellular)
   Genes: SULAZ_0558

16. (2E,6E)-farnesyl-diphosphate:isopentenyl-diphosphate farnesyltranstransferase (adding 5 isopentenyl units), EC 2.5.1.90
   Farnesyl diphosphate + 5 Isopentenyl diphosphate ⇌ 5 diphosphate(3-) + all-trans-Octaprenyl diphosphate  (intracellular)
   Genes: SULAZ_1372 or MetaCyc_GHRE_1369_MONOMER